Phosphatidylcholine Biosynthesis PC(14:0/16:0) (SMP0086734, PW087753)

Organism: Rattus norvegicus
Category: Metabolite Pathway / Metabolic
Propagated by homology from PW015089

Summary
Phosphatidylcholines (PC) are a class of phospholipids that incorporate a phosphocholine headgroup into a diacylglycerol backbone. They are the most abundant phospholipid in eukaryotic cell membranes and has both structural and signalling roles. In eukaryotes, there exist two phosphatidylcholine biosynthesis pathways: the Kennedy pathway and the methylation pathway. The Kennedy pathway begins with the direct phosphorylation of free choline into phosphocholine followed by conversion into CDP-choline and subsequently phosphatidylcholine. It is the major synthesis route in animals. The methylation pathway involves the 3 successive methylations of phosphatidylethanolamine to form phosphatidylcholine. The first reaction of the Kennedy pathway involves the cytosol-localized enzyme choline/ethanolamine kinase catalyzing the conversion of choline into phosphocholine. Second, choline-phosphate cytidylyltransferase, localized to the endoplasmic reticulum membrane, catalyzes the conversion of phosphocholine to CDP-choline. Last, choline/ethanolaminephosphotransferase catalyzes phosphatidylcholine biosynthesis from CDP-choline. It requires either magnesium or manganese ions as cofactors. A parallel Kennedy pathway forms phosphatidylethanolamine from ethanolamine - the only difference being a different enzyme, ethanolamine-phosphate cytidylyltransferase, catalyzing the second step. Phosphatidylethanolamine is also synthesized from phosphatidylserine in the mitochondrial membrane by phosphatidylserine decarboxylase. Phosphatidylethanolamine funnels into the methylation pathway in which phosphatidylethanolamine N-methyltransferase (PEMT) then catalyzes three sequential N-methylation steps to convert phosphatidylethanolamine to phosphatidylcholine. PEMT uses S-adenosyl-L-methionine as a methyl donor.

Reactions
1. PS(14:0/16:0) => PE(14:0/16:0) + Carbon dioxide; catalyst: Phosphatidylserine decarboxylase proenzyme, mitochondrial (Pisd)
2. Transport: PE(14:0/16:0) [Endoplasmic Reticulum Membrane] => PE(14:0/16:0) [Mitochondrial membrane]
3. Transport: PE(14:0/16:0) [Mitochondrial Inner Membrane] => PE(14:0/16:0) [Mitochondrial membrane]
4. PE(14:0/16:0) + S-Adenosylmethionine => S-Adenosylhomocysteine + PE-NMe(14:0/16:0); catalyst: Phosphatidylethanolamine N-methyltransferase (Pemt)
5. S-Adenosylmethionine + PE-NMe(14:0/16:0) => S-Adenosylhomocysteine + PE-NMe2(14:0/16:0); catalyst: Phosphatidylethanolamine N-methyltransferase (Pemt); EC 2.1.1.71
6. PE-NMe2(14:0/16:0) + S-Adenosylmethionine => S-Adenosylhomocysteine + PC(14:0/16:0); catalyst: Phosphatidylethanolamine N-methyltransferase (Pemt); EC 2.1.1.71
7. Transport: PC(14:0/16:0) [Endoplasmic Reticulum Membrane] => PC(14:0/16:0) [Mitochondrial membrane]
8. Ethanolamine + Adenosine triphosphate => Adenosine diphosphate + Hydrogen Ion + O-Phosphoethanolamine; catalyst: Choline/ethanolamine kinase (Chka); EC 2.7.1.82
9. Cytidine triphosphate + O-Phosphoethanolamine => CDP-Ethanolamine + Pyrophosphate; catalyst: Ethanolamine-phosphate cytidylyltransferase (Pcyt2); EC 2.7.7.14
10. CDP-Ethanolamine + DG(14:0/16:0/0:0) => Cytidine monophosphate + PE(14:0/16:0); catalyst: Cholinephosphotransferase 1 (Chpt1)
11. Choline + Adenosine triphosphate => Adenosine diphosphate + Phosphorylcholine; catalyst: Choline/ethanolamine kinase (Chka)
12. Cytidine triphosphate + Phosphorylcholine => CDP-Choline + Pyrophosphate; catalyst: Choline-phosphate cytidylyltransferase (Pcyt1a); EC 2.7.7.15
13. CDP-Choline + DG(14:0/16:0/0:0) => Cytidine monophosphate + Hydrogen Ion + PC(14:0/16:0); catalyst: Cholinephosphotransferase 1 (Chpt1)

Proteins
Phosphatidylethanolamine N-methyltransferase (Pemt, Q08388); Phosphatidylserine decarboxylase proenzyme, mitochondrial (Pisd, D3ZAW2); Choline-phosphate cytidylyltransferase A (Pcyt1a, P19836); Ethanolamine-phosphate cytidylyltransferase (Pcyt2, O88637); Choline kinase alpha (Chka, Q01134); Cholinephosphotransferase 1 (Chpt1, Q66H21)

Metabolites
Adenosine diphosphate; Adenosine triphosphate; CDP-Choline; CDP-Ethanolamine; Carbon dioxide; Choline; Cytidine monophosphate; Cytidine triphosphate; DG(14:0/16:0/0:0); Ethanolamine; Hydrogen Ion; O-Phosphoethanolamine; PC(14:0/16:0); PE(14:0/16:0); PE-NMe(14:0/16:0); PE-NMe2(14:0/16:0); PS(14:0/16:0); Phosphorylcholine; Pyrophosphate; S-Adenosylhomocysteine; S-Adenosylmethionine

References
PMID 10493918, PMID 15489334, PMID 22673903, PMID 2166941, PMID 8381041